One subsystem of AGORA2 Streptococcus pyogenes SSI 1, a genome-scale metabolic model of Streptococcus pyogenes SSI 1, version 2.01: 14 reactions and 15 genes.

reaction | equation | compartment | EC | gene rule | PMID
acetaldehyde dehydrogenase (acetylating) | Acetaldehyde + CoA + NAD+ <=> Acetyl-CoA + H+ + NADH | cytosol | 1.2.1.10 | SPS_RS00285 | -
Acetyl-CoA:carbon-dioxide ligase (ADP-forming) | Acetyl-CoA + Carboxybiotin-carboxyl-carrier protein => Holocarboxylase (biotin covalent bound to Lys residue of apoC) + Malonyl-CoA | cytosol | 6.4.1.2 | SPS_RS01940 and SPS_RS01945 | -
phosphotransacetylase | Acetyl-CoA + phosphate <=> Acetyl phosphate + CoA | cytosol | 2.3.1.8 | SPS_RS05170 | -
acetate kinase | Acetate + ATP <=> Acetyl phosphate + ADP | cytosol | 2.7.2.1 | SPS_RS00620 | -
acetoin dehydrogenase | (R)-Acetoin + NAD+ => Diacetyl + H+ + NADH | cytosol | 1.1.1.5 | SPS_RS07235 | -
2-Oxogluterate synthase | CO2 + NADH + Succinyl-CoA => 2-Oxoglutarate + CoA + NAD+ | cytosol | 1.2.4.2, 1.8.1.4, 2.3.1.61 | - | -
alcohol dehydrogenase (glycerol) | D-Glyceraldehyde + H+ + NADH <=> Glycerol + NAD+ | cytosol | 1.1.1.1 | SPS_RS00285 or SPS_RS00290 | -
Lactoylglutathione Lyase | Reduced glutathione + methylglyoxal => (R)-S-lactoylglutathionate(1-) | cytosol | 4.4.1.5 | SPS_RS07745 | -
L-Lactate dehydrogenase, irreversible | 2 Ferricytochrome c + L-lactate => 2 Ferrocytochrome C + 2 H+ + Pyruvate | cytosol | - | SPS_RS05275 | -
pyruvate formate lyase | CoA + Pyruvate => Acetyl-CoA + Formate | cytosol | 2.3.1.54 | (SPS_RS01550 or SPS_RS09030) or (SPS_RS09060 or SPS_RS08185) | -
L-Lactate dehydrogenase (ubiquinone) | L-lactate + Ubiquinone-8 => Pyruvate + Ubiquinol-8 | cytosol | 1.1.2.3 | SPS_RS05275 | -
L-Lactate dehydrogenase (menaquinone) | L-lactate + Menaquinone 8 => Menaquinol 8 + Pyruvate | cytosol | 1.1.2.3 | SPS_RS05275 | -
Malic Enzyme (NADP) | L-malate + NADP+ => CO2 + NADPH + Pyruvate | cytosol | 1.1.1.40 | SPS_RS05090 | -
phosphoenolpyruvate carboxylase, reversible | H+ + Oxaloacetate + phosphate <=> CO2 + H2O + Phosphoenolpyruvate | cytosol | 4.1.1.31 | SPS_RS07375 | -

Genes: SPS_RS00285, SPS_RS01940, SPS_RS01945, SPS_RS00620, SPS_RS07235, SPS_RS00290, SPS_RS07745, SPS_RS05275, SPS_RS05090, SPS_RS01550, SPS_RS09030, SPS_RS09060, SPS_RS08185, SPS_RS07375, SPS_RS05170

Subsystem: Pyruvate metabolism